One subsystem of BOFsensitivity_Yl (jdtibochab/sensitivityAnalysis), a genome-scale metabolic model of Yarrowia lipolytica CLIB122: 10 reactions and 8 genes.

1. ATP phosphoribosyltransferase
   ATP + 5-Phospho-alpha-D-ribose 1-diphosphate => Diphosphate + 1-(5-Phosphoribosyl)-ATP  (cytosol)
   Genes: YALI0C05170g

2. phosphoribosyl-ATP pyrophosphatase
   H2O + 1-(5-Phosphoribosyl)-ATP => H+ + Diphosphate + 1-(5-Phosphoribosyl)-AMP  (cytosol)
   Genes: YALI0A15950g

3. phosphoribosyl-AMP cyclohydrolase
   H2O + 1-(5-Phosphoribosyl)-AMP => 1-(5-Phosphoribosyl)-5-[(5-phosphoribosylamino)methylideneamino]imidazole-4-carboxamide  (cytosol)
   Genes: YALI0A15950g

4. 1-(5-phosphoribosyl)-5-[(5-phosphoribosylamino)methylideneamino)imidazole-4-carboxamide isomerase
   1-(5-Phosphoribosyl)-5-[(5-phosphoribosylamino)methylideneamino]imidazole-4-carboxamide => 5-[(5-phospho-1-deoxyribulos-1-ylamino)methylideneamino]-1-(5-phosphoribosyl)imidazole-4-carboxamide  (cytosol)
   Genes: YALI0F05192g

5. Imidazole-glycerol-3-phosphate synthase
   5-[(5-phospho-1-deoxyribulos-1-ylamino)methylideneamino]-1-(5-phosphoribosyl)imidazole-4-carboxamide + L-Glutamine => H+ + L-Glutamate + 5-Amino-1-(5-Phospho-D-ribosyl)imidazole-4-carboxamide + D-erythro-1-(Imidazol-4-yl)glycerol 3-phosphate  (cytosol)
   Genes: YALI0C07128g

6. imidazoleglycerol-phosphate dehydratase
   D-erythro-1-(Imidazol-4-yl)glycerol 3-phosphate => H2O + 3-(Imidazol-4-yl)-2-oxopropyl phosphate  (cytosol)
   Genes: YALI0E33957g

7. histidinol-phosphate transaminase
   L-Glutamate + 3-(Imidazol-4-yl)-2-oxopropyl phosphate => 2-Oxoglutarate + L-Histidinol phosphate  (cytosol)
   Genes: YALI0E01254g

8. histidinol-phosphatase
   H2O + L-Histidinol phosphate => Phosphate + L-Histidinol  (cytosol)
   Genes: YALI0E05049g

9. histidinol dehydrogenase
   H2O + 2 NAD+ + L-Histidinol => 3 H+ + 2 NADH + L-Histidine  (cytosol)
   Genes: YALI0A15950g

10. hnRNP arginine N-methyltransferase
   S-Adenosyl-L-methionine + L-Histidine => H+ + S-Adenosyl-L-homocysteine + N pai Methyl L histidine  (cytosol)
   Genes: YALI0E18282g

Subsystem: Histidine metabolism